One subsystem of Recon205_20150128 (opencobra/cobratoolbox), a genome-scale metabolic model of Homo sapiens: 2071 reactions and 271 genes (part 10 of 15).

1171. transport of beta alanine by PAT1 in renal and intestinal cells
   proton [extracellular space] + beta-alanine [extracellular space] → proton [cytosol] + beta-alanine [cytosol]
   Genes: SLC36A1
   Evidence: PMID 17123464, 18400692, 15345686, 18195088
   Note: PAT1 proton-amino acid co-transporter with 1:1 stoichiometry, does not discriminate between L and D isomers, located on the apical membrane of kidney and intestine (PMID: 18400692, PMID: 18195088).

1172. Transport of Guanidinoacetic Acid
   2 Sodium [extracellular space] + Chloride [extracellular space] + Guanidinoacetate [extracellular space] → 2 Sodium [cytosol] + Chloride [cytosol] + guanidinoacetic acid [cytosol]

1173. Transport of Guanidinoacetic Acid
   Guanidinoacetate [extracellular space] ⇌ guanidinoacetic acid [cytosol]

1174. carnitine transport by ATB0
   2 Sodium [extracellular space] + Chloride [extracellular space] + L-Carnitine [extracellular space] → 2 Sodium [cytosol] + L-Carnitine [cytosol] + Chloride [cytosol]
   Genes: SLC6A14

1175. L-carnitine reversible transport
   L-Carnitine [extracellular space] ⇌ L-Carnitine [cytosol]
   Genes: SLC22A5
   Evidence: PMID 12827517, 12883891, 9933568

1176. L-carnitine outward transport (H+ antiport)
   proton [extracellular space] + L-Carnitine [cytosol] → proton [cytosol] + L-Carnitine [extracellular space]
   Genes: SLC22A4
   Evidence: PMID 12883891
   Note: SAB H+ stoichiometry unknown

1177. L-carnitine inward transport by Na+ symport
   Sodium [extracellular space] + L-Carnitine [extracellular space] → Sodium [cytosol] + L-Carnitine [cytosol]
   Genes: SLC22A5
   Evidence: PMID 12883891

1178. carnitine transport by CT2
   Sodium [cytosol] + L-Carnitine [cytosol] ⇌ Sodium [extracellular space] + L-Carnitine [extracellular space]
   Genes: SLC22A16

1179. Betaine transport (sodium symport) (2:1)
   2 Sodium [extracellular space] + glycine betaine [extracellular space] ⇌ 2 Sodium [cytosol] + glycine betaine [cytosol]
   Genes: SLC6A12
   Evidence: PMID 12719981

1180. Iodide uniport
   iodide [extracellular space] ⇌ iodide [cytosol]
   Genes: SLC5A8
   Evidence: PMID 1217270

1181. Na+ / iodide cotransport
   2 Sodium [extracellular space] + iodide [extracellular space] ⇌ 2 Sodium [cytosol] + iodide [cytosol]
   Genes: SLC5A5
   Evidence: PMID 10893432, 11034615, 12679487, 12748858, 15546855, 8559252, 8806637, 9341168

1182. Resistance-Nodulation-Cell Division (RND) TCDB:2.A.60.1.5
   Bicarbonate [cytosol] + Leukotriene D4 [extracellular space] + glutathionyl-leuc4 [cytosol] → Bicarbonate [extracellular space] + Leukotriene D4 [cytosol] + glutathionyl-leuc4 [extracellular space]
   Genes: SLCO1B1
   Evidence: PMID 11076396, 14579113 Closed in the default model.

1183. Resistance-Nodulation-Cell Division (RND) TCDB:2.A.60.1.5
   Bicarbonate [cytosol] + glutathionyl-leuc4 [cytosol] + thromboxane-b2 [extracellular space] → Bicarbonate [extracellular space] + glutathionyl-leuc4 [extracellular space] + thromboxane-b2 [cytosol]
   Genes: SLCO1B1
   Evidence: PMID 11076396, 14579113 Closed in the default model.

1184. Resistance-Nodulation-Cell Division (RND) TCDB:2.A.60.1.5
   Bicarbonate [cytosol] + leukotriene A4(1-) [extracellular space] + glutathionyl-leuc4 [cytosol] → Bicarbonate [extracellular space] + leukotriene A4(1-) [cytosol] + glutathionyl-leuc4 [extracellular space]
   Genes: SLCO1B1
   Evidence: PMID 11076396, 14579113 Closed in the default model.

1185. Resistance-Nodulation-Cell Division (RND) TCDB:2.A.60.1.5
   Bicarbonate [cytosol] + leukotriene B4(1-) [extracellular space] + glutathionyl-leuc4 [cytosol] → Bicarbonate [extracellular space] + leukotriene B4(1-) [cytosol] + glutathionyl-leuc4 [extracellular space]
   Genes: SLCO1B1
   Evidence: PMID 11076396, 14579113 Closed in the default model.

1186. Resistance-Nodulation-Cell Division (RND) TCDB:2.A.60.1.5
   Bicarbonate [cytosol] + leukotriene E4(1-) [extracellular space] + glutathionyl-leuc4 [cytosol] → Bicarbonate [extracellular space] + leukotriene E4(1-) [cytosol] + glutathionyl-leuc4 [extracellular space]
   Genes: SLCO1B1
   Evidence: PMID 11076396, 14579113 Closed in the default model.

1187. leukotriene E4 transport
   leukotriene E4(1-) [extracellular space] ⇌ leukotriene E4(1-) [cytosol]
   Genes: SLC22A10

1188. Resistance-Nodulation-Cell Division (RND) TCDB:2.A.60.1.5
   Bicarbonate [cytosol] + leukotriene F4 [extracellular space] + glutathionyl-leuc4 [cytosol] → Bicarbonate [extracellular space] + leukotriene F4 [cytosol] + glutathionyl-leuc4 [extracellular space]
   Genes: SLCO1B1
   Evidence: PMID 11076396, 14579113 Closed in the default model.

1189. Resistance-Nodulation-Cell Division (RND) TCDB:2.A.60.1.5
   Bicarbonate [cytosol] + mono(glucosyluronic acid)bilirubin(2-) [extracellular space] + glutathionyl-leuc4 [cytosol] → Bicarbonate [extracellular space] + mono(glucosyluronic acid)bilirubin(2-) [cytosol] + glutathionyl-leuc4 [extracellular space]
   Genes: SLCO1B1
   Evidence: PMID 11076396, 14579113 Closed in the default model.

1190. Resistance-Nodulation-Cell Division (RND) TCDB:2.A.60.1.5
   Bicarbonate [cytosol] + glutathionyl-leuc4 [cytosol] + prostaglandin A1(1-) [extracellular space] → Bicarbonate [extracellular space] + glutathionyl-leuc4 [extracellular space] + prostaglandin A1(1-) [cytosol]
   Genes: SLCO1B1
   Evidence: PMID 11076396, 14579113 Closed in the default model.

1191. Resistance-Nodulation-Cell Division (RND) TCDB:2.A.60.1.5
   Bicarbonate [cytosol] + glutathionyl-leuc4 [cytosol] + prostaglandin-b1 [extracellular space] → Bicarbonate [extracellular space] + glutathionyl-leuc4 [extracellular space] + prostaglandin-b1 [cytosol]
   Genes: SLCO1B1
   Evidence: PMID 11076396, 14579113 Closed in the default model.

1192. Resistance-Nodulation-Cell Division (RND) TCDB:2.A.60.1.5
   Bicarbonate [cytosol] + glutathionyl-leuc4 [cytosol] + prostaglandin-b2 [extracellular space] → Bicarbonate [extracellular space] + glutathionyl-leuc4 [extracellular space] + prostaglandin-b2 [cytosol]
   Genes: SLCO1B1
   Evidence: PMID 11076396, 14579113 Closed in the default model.

1193. Resistance-Nodulation-Cell Division (RND) TCDB:2.A.60.1.5
   Bicarbonate [cytosol] + glutathionyl-leuc4 [cytosol] + prostaglandin C1(1-) [extracellular space] → Bicarbonate [extracellular space] + glutathionyl-leuc4 [extracellular space] + prostaglandin C1(1-) [cytosol]
   Genes: SLCO1B1
   Evidence: PMID 11076396, 14579113 Closed in the default model.

1194. Resistance-Nodulation-Cell Division (RND) TCDB:2.A.60.1.5
   Bicarbonate [cytosol] + glutathionyl-leuc4 [cytosol] + prostaglandin-c2 [extracellular space] → Bicarbonate [extracellular space] + glutathionyl-leuc4 [extracellular space] + prostaglandin-c2 [cytosol]
   Genes: SLCO1B1
   Evidence: PMID 11076396, 14579113 Closed in the default model.

1195. Resistance-Nodulation-Cell Division (RND) TCDB:2.A.60.1.5
   Bicarbonate [cytosol] + glutathionyl-leuc4 [cytosol] + prostaglandin-d1 [extracellular space] → Bicarbonate [extracellular space] + glutathionyl-leuc4 [extracellular space] + prostaglandin-d1 [cytosol]
   Genes: SLCO1B1
   Evidence: PMID 11076396, 14579113 Closed in the default model.

1196. Resistance-Nodulation-Cell Division (RND) TCDB:2.A.60.1.5
   Bicarbonate [cytosol] + prostaglandin D2(1-) [extracellular space] + glutathionyl-leuc4 [cytosol] → Bicarbonate [extracellular space] + prostaglandin D2(1-) [cytosol] + glutathionyl-leuc4 [extracellular space]
   Genes: SLCO1B1
   Evidence: PMID 11076396, 14579113 Closed in the default model.

1197. Resistance-Nodulation-Cell Division (RND) TCDB:2.A.60.1.5
   Bicarbonate [cytosol] + glutathionyl-leuc4 [cytosol] + prostaglandin-d3 [extracellular space] → Bicarbonate [extracellular space] + glutathionyl-leuc4 [extracellular space] + prostaglandin-d3 [cytosol]
   Genes: SLCO1B1
   Evidence: PMID 11076396, 14579113 Closed in the default model.

1198. Resistance-Nodulation-Cell Division (RND) TCDB:2.A.60.1.5
   Bicarbonate [cytosol] + glutathionyl-leuc4 [cytosol] + prostaglandin-f1alpha [extracellular space] → Bicarbonate [extracellular space] + glutathionyl-leuc4 [extracellular space] + prostaglandin-f1alpha [cytosol]
   Genes: SLCO1B1
   Evidence: PMID 11076396, 14579113 Closed in the default model.

1199. Resistance-Nodulation-Cell Division (RND) TCDB:2.A.60.1.5
   Bicarbonate [cytosol] + prostaglandin F2alpha(1-) [extracellular space] + glutathionyl-leuc4 [cytosol] → Bicarbonate [extracellular space] + prostaglandin F2alpha(1-) [cytosol] + glutathionyl-leuc4 [extracellular space]
   Genes: SLCO1B1
   Evidence: PMID 11076396, 14579113 Closed in the default model.

1200. Resistance-Nodulation-Cell Division (RND) TCDB:2.A.60.1.5
   Bicarbonate [cytosol] + glutathionyl-leuc4 [cytosol] + prostaglandin-f2beta [extracellular space] → Bicarbonate [extracellular space] + glutathionyl-leuc4 [extracellular space] + prostaglandin-f2beta [cytosol]
   Genes: SLCO1B1
   Evidence: PMID 11076396, 14579113 Closed in the default model.

1201. Resistance-Nodulation-Cell Division (RND) TCDB:2.A.60.1.5
   Bicarbonate [cytosol] + glutathionyl-leuc4 [cytosol] + prostaglandin-g2 [extracellular space] → Bicarbonate [extracellular space] + glutathionyl-leuc4 [extracellular space] + prostaglandin-g2 [cytosol]
   Genes: SLCO1B1
   Evidence: PMID 11076396, 14579113 Closed in the default model.

1202. Resistance-Nodulation-Cell Division (RND) TCDB:2.A.60.1.5
   Bicarbonate [cytosol] + prostaglandin H2(1-) [extracellular space] + glutathionyl-leuc4 [cytosol] → Bicarbonate [extracellular space] + prostaglandin H2(1-) [cytosol] + glutathionyl-leuc4 [extracellular space]
   Genes: SLCO1B1
   Evidence: PMID 11076396, 14579113 Closed in the default model.

1203. Resistance-Nodulation-Cell Division (RND) TCDB:2.A.60.1.5
   Bicarbonate [cytosol] + prostaglandin I2(1-) [extracellular space] + glutathionyl-leuc4 [cytosol] → Bicarbonate [extracellular space] + prostaglandin I2(1-) [cytosol] + glutathionyl-leuc4 [extracellular space]
   Genes: SLCO1B1
   Evidence: PMID 11076396, 14579113 Closed in the default model.

1204. estrone-sulphate transport by ABCA8
   Water [cytosol] + ATP [cytosol] + estrone 3-sulfate(1-) [extracellular space] → ADP [cytosol] + proton [cytosol] + hydrogenphosphate [cytosol] + estrone 3-sulfate(1-) [cytosol]
   Genes: ABCA8

1205. Resistance-Nodulation-Cell Division (RND) TCDB:2.A.60.1.5
   Bicarbonate [cytosol] + mono(glucosyluronic acid)bilirubin(2-) [extracellular space] + S-glutathionyl-2-4-dinitrobenzene [cytosol] → Bicarbonate [extracellular space] + mono(glucosyluronic acid)bilirubin(2-) [cytosol] + S-glutathionyl-2-4-dinitrobenzene [extracellular space]
   Genes: SLCO1B1
   Evidence: PMID 11076396, 14579113 Closed in the default model.

1206. Resistance-Nodulation-Cell Division (RND) TCDB:2.A.60.1.5
   Bicarbonate [cytosol] + mono(glucosyluronic acid)bilirubin(2-) [extracellular space] + S-glutathionyl-ethacrynic-acid [cytosol] → Bicarbonate [extracellular space] + mono(glucosyluronic acid)bilirubin(2-) [cytosol] + S-glutathionyl-ethacrynic-acid [extracellular space]
   Genes: SLCO1B1
   Evidence: PMID 11076396, 14579113 Closed in the default model.

1207. Resistance-Nodulation-Cell Division (RND) TCDB:2.A.60.1.5
   Bicarbonate [cytosol] + bis(beta-glucosyluronate)bilirubin [extracellular space] + S-glutathionyl-ethacrynic-acid [cytosol] → Bicarbonate [extracellular space] + bis(beta-glucosyluronate)bilirubin [cytosol] + S-glutathionyl-ethacrynic-acid [extracellular space]
   Genes: SLCO1B1
   Evidence: PMID 11076396, 14579113 Closed in the default model.

1208. Resistance-Nodulation-Cell Division (RND) TCDB:2.A.60.1.5
   Bicarbonate [cytosol] + Leukotriene D4 [extracellular space] + S-glutathionyl-ethacrynic-acid [cytosol] → Bicarbonate [extracellular space] + Leukotriene D4 [cytosol] + S-glutathionyl-ethacrynic-acid [extracellular space]
   Genes: SLCO1B1
   Evidence: PMID 11076396, 14579113 Closed in the default model.

1209. Resistance-Nodulation-Cell Division (RND) TCDB:2.A.60.1.5
   Bicarbonate [cytosol] + S-glutathionyl-ethacrynic-acid [cytosol] + thromboxane-b2 [extracellular space] → Bicarbonate [extracellular space] + S-glutathionyl-ethacrynic-acid [extracellular space] + thromboxane-b2 [cytosol]
   Genes: SLCO1B1
   Evidence: PMID 11076396, 14579113 Closed in the default model.

1210. Resistance-Nodulation-Cell Division (RND) TCDB:2.A.60.1.5
   Bicarbonate [cytosol] + leukotriene A4(1-) [extracellular space] + S-glutathionyl-ethacrynic-acid [cytosol] → Bicarbonate [extracellular space] + leukotriene A4(1-) [cytosol] + S-glutathionyl-ethacrynic-acid [extracellular space]
   Genes: SLCO1B1
   Evidence: PMID 11076396, 14579113 Closed in the default model.

1211. Resistance-Nodulation-Cell Division (RND) TCDB:2.A.60.1.5
   Bicarbonate [cytosol] + leukotriene B4(1-) [extracellular space] + S-glutathionyl-ethacrynic-acid [cytosol] → Bicarbonate [extracellular space] + leukotriene B4(1-) [cytosol] + S-glutathionyl-ethacrynic-acid [extracellular space]
   Genes: SLCO1B1
   Evidence: PMID 11076396, 14579113 Closed in the default model.

1212. Resistance-Nodulation-Cell Division (RND) TCDB:2.A.60.1.5
   Bicarbonate [cytosol] + leukotriene E4(1-) [extracellular space] + S-glutathionyl-ethacrynic-acid [cytosol] → Bicarbonate [extracellular space] + leukotriene E4(1-) [cytosol] + S-glutathionyl-ethacrynic-acid [extracellular space]
   Genes: SLCO1B1
   Evidence: PMID 11076396, 14579113 Closed in the default model.

1213. Resistance-Nodulation-Cell Division (RND) TCDB:2.A.60.1.5
   Bicarbonate [cytosol] + leukotriene F4 [extracellular space] + S-glutathionyl-ethacrynic-acid [cytosol] → Bicarbonate [extracellular space] + leukotriene F4 [cytosol] + S-glutathionyl-ethacrynic-acid [extracellular space]
   Genes: SLCO1B1
   Evidence: PMID 11076396, 14579113 Closed in the default model.

1214. Resistance-Nodulation-Cell Division (RND) TCDB:2.A.60.1.5
   Bicarbonate [cytosol] + S-glutathionyl-ethacrynic-acid [cytosol] + prostaglandin A1(1-) [extracellular space] → Bicarbonate [extracellular space] + S-glutathionyl-ethacrynic-acid [extracellular space] + prostaglandin A1(1-) [cytosol]
   Genes: SLCO1B1
   Evidence: PMID 11076396, 14579113 Closed in the default model.

1215. Resistance-Nodulation-Cell Division (RND) TCDB:2.A.60.1.5
   Bicarbonate [cytosol] + S-glutathionyl-ethacrynic-acid [cytosol] + prostaglandin-b1 [extracellular space] → Bicarbonate [extracellular space] + S-glutathionyl-ethacrynic-acid [extracellular space] + prostaglandin-b1 [cytosol]
   Genes: SLCO1B1
   Evidence: PMID 11076396, 14579113 Closed in the default model.

1216. Resistance-Nodulation-Cell Division (RND) TCDB:2.A.60.1.5
   Bicarbonate [cytosol] + S-glutathionyl-ethacrynic-acid [cytosol] + prostaglandin-b2 [extracellular space] → Bicarbonate [extracellular space] + S-glutathionyl-ethacrynic-acid [extracellular space] + prostaglandin-b2 [cytosol]
   Genes: SLCO1B1
   Evidence: PMID 11076396, 14579113 Closed in the default model.

1217. Resistance-Nodulation-Cell Division (RND) TCDB:2.A.60.1.5
   Bicarbonate [cytosol] + S-glutathionyl-ethacrynic-acid [cytosol] + prostaglandin C1(1-) [extracellular space] → Bicarbonate [extracellular space] + S-glutathionyl-ethacrynic-acid [extracellular space] + prostaglandin C1(1-) [cytosol]
   Genes: SLCO1B1
   Evidence: PMID 11076396, 14579113 Closed in the default model.

1218. Resistance-Nodulation-Cell Division (RND) TCDB:2.A.60.1.5
   Bicarbonate [cytosol] + S-glutathionyl-ethacrynic-acid [cytosol] + prostaglandin-c2 [extracellular space] → Bicarbonate [extracellular space] + S-glutathionyl-ethacrynic-acid [extracellular space] + prostaglandin-c2 [cytosol]
   Genes: SLCO1B1
   Evidence: PMID 11076396, 14579113 Closed in the default model.

1219. Resistance-Nodulation-Cell Division (RND) TCDB:2.A.60.1.5
   Bicarbonate [cytosol] + S-glutathionyl-ethacrynic-acid [cytosol] + prostaglandin-d1 [extracellular space] → Bicarbonate [extracellular space] + S-glutathionyl-ethacrynic-acid [extracellular space] + prostaglandin-d1 [cytosol]
   Genes: SLCO1B1
   Evidence: PMID 11076396, 14579113 Closed in the default model.

1220. Resistance-Nodulation-Cell Division (RND) TCDB:2.A.60.1.5
   Bicarbonate [cytosol] + prostaglandin D2(1-) [extracellular space] + S-glutathionyl-ethacrynic-acid [cytosol] → Bicarbonate [extracellular space] + prostaglandin D2(1-) [cytosol] + S-glutathionyl-ethacrynic-acid [extracellular space]
   Genes: SLCO1B1
   Evidence: PMID 11076396, 14579113 Closed in the default model.

1221. Resistance-Nodulation-Cell Division (RND) TCDB:2.A.60.1.5
   Bicarbonate [cytosol] + S-glutathionyl-ethacrynic-acid [cytosol] + prostaglandin-d3 [extracellular space] → Bicarbonate [extracellular space] + S-glutathionyl-ethacrynic-acid [extracellular space] + prostaglandin-d3 [cytosol]
   Genes: SLCO1B1
   Evidence: PMID 11076396, 14579113 Closed in the default model.

1222. Resistance-Nodulation-Cell Division (RND) TCDB:2.A.60.1.5
   Bicarbonate [cytosol] + S-glutathionyl-ethacrynic-acid [cytosol] + prostaglandin-f1alpha [extracellular space] → Bicarbonate [extracellular space] + S-glutathionyl-ethacrynic-acid [extracellular space] + prostaglandin-f1alpha [cytosol]
   Genes: SLCO1B1
   Evidence: PMID 11076396, 14579113 Closed in the default model.

1223. Resistance-Nodulation-Cell Division (RND) TCDB:2.A.60.1.5
   Bicarbonate [cytosol] + prostaglandin F2alpha(1-) [extracellular space] + S-glutathionyl-ethacrynic-acid [cytosol] → Bicarbonate [extracellular space] + prostaglandin F2alpha(1-) [cytosol] + S-glutathionyl-ethacrynic-acid [extracellular space]
   Genes: SLCO1B1
   Evidence: PMID 11076396, 14579113 Closed in the default model.

1224. Resistance-Nodulation-Cell Division (RND) TCDB:2.A.60.1.5
   Bicarbonate [cytosol] + S-glutathionyl-ethacrynic-acid [cytosol] + prostaglandin-f2beta [extracellular space] → Bicarbonate [extracellular space] + S-glutathionyl-ethacrynic-acid [extracellular space] + prostaglandin-f2beta [cytosol]
   Genes: SLCO1B1
   Evidence: PMID 11076396, 14579113 Closed in the default model.

1225. Resistance-Nodulation-Cell Division (RND) TCDB:2.A.60.1.5
   Bicarbonate [cytosol] + S-glutathionyl-ethacrynic-acid [cytosol] + prostaglandin-g2 [extracellular space] → Bicarbonate [extracellular space] + S-glutathionyl-ethacrynic-acid [extracellular space] + prostaglandin-g2 [cytosol]
   Genes: SLCO1B1
   Evidence: PMID 11076396, 14579113 Closed in the default model.

1226. Resistance-Nodulation-Cell Division (RND) TCDB:2.A.60.1.5
   Bicarbonate [cytosol] + prostaglandin H2(1-) [extracellular space] + S-glutathionyl-ethacrynic-acid [cytosol] → Bicarbonate [extracellular space] + prostaglandin H2(1-) [cytosol] + S-glutathionyl-ethacrynic-acid [extracellular space]
   Genes: SLCO1B1
   Evidence: PMID 11076396, 14579113 Closed in the default model.

1227. Resistance-Nodulation-Cell Division (RND) TCDB:2.A.60.1.5
   Bicarbonate [cytosol] + prostaglandin I2(1-) [extracellular space] + S-glutathionyl-ethacrynic-acid [cytosol] → Bicarbonate [extracellular space] + prostaglandin I2(1-) [cytosol] + S-glutathionyl-ethacrynic-acid [extracellular space]
   Genes: SLCO1B1
   Evidence: PMID 11076396, 14579113 Closed in the default model.

1228. Resistance-Nodulation-Cell Division (RND) TCDB:2.A.60.1.5
   Bicarbonate [cytosol] + Leukotriene D4 [extracellular space] + S-glutathionyl-2-4-dinitrobenzene [cytosol] → Bicarbonate [extracellular space] + Leukotriene D4 [cytosol] + S-glutathionyl-2-4-dinitrobenzene [extracellular space]
   Genes: SLCO1B1
   Evidence: PMID 11076396, 14579113 Closed in the default model.

1229. Resistance-Nodulation-Cell Division (RND) TCDB:2.A.60.1.5
   Bicarbonate [cytosol] + S-glutathionyl-2-4-dinitrobenzene [cytosol] + thromboxane-b2 [extracellular space] → Bicarbonate [extracellular space] + S-glutathionyl-2-4-dinitrobenzene [extracellular space] + thromboxane-b2 [cytosol]
   Genes: SLCO1B1
   Evidence: PMID 11076396, 14579113 Closed in the default model.

1230. Resistance-Nodulation-Cell Division (RND) TCDB:2.A.60.1.5
   Bicarbonate [cytosol] + leukotriene A4(1-) [extracellular space] + S-glutathionyl-2-4-dinitrobenzene [cytosol] → Bicarbonate [extracellular space] + leukotriene A4(1-) [cytosol] + S-glutathionyl-2-4-dinitrobenzene [extracellular space]
   Genes: SLCO1B1
   Evidence: PMID 11076396, 14579113 Closed in the default model.

1231. Resistance-Nodulation-Cell Division (RND) TCDB:2.A.60.1.5
   Bicarbonate [cytosol] + leukotriene B4(1-) [extracellular space] + S-glutathionyl-2-4-dinitrobenzene [cytosol] → Bicarbonate [extracellular space] + leukotriene B4(1-) [cytosol] + S-glutathionyl-2-4-dinitrobenzene [extracellular space]
   Genes: SLCO1B1
   Evidence: PMID 11076396, 14579113 Closed in the default model.

1232. Resistance-Nodulation-Cell Division (RND) TCDB:2.A.60.1.5
   Bicarbonate [cytosol] + leukotriene E4(1-) [extracellular space] + S-glutathionyl-2-4-dinitrobenzene [cytosol] → Bicarbonate [extracellular space] + leukotriene E4(1-) [cytosol] + S-glutathionyl-2-4-dinitrobenzene [extracellular space]
   Genes: SLCO1B1
   Evidence: PMID 11076396, 14579113 Closed in the default model.

1233. Resistance-Nodulation-Cell Division (RND) TCDB:2.A.60.1.5
   Bicarbonate [cytosol] + leukotriene F4 [extracellular space] + S-glutathionyl-2-4-dinitrobenzene [cytosol] → Bicarbonate [extracellular space] + leukotriene F4 [cytosol] + S-glutathionyl-2-4-dinitrobenzene [extracellular space]
   Genes: SLCO1B1
   Evidence: PMID 11076396, 14579113 Closed in the default model.

1234. Resistance-Nodulation-Cell Division (RND) TCDB:2.A.60.1.5
   Bicarbonate [cytosol] + S-glutathionyl-2-4-dinitrobenzene [cytosol] + prostaglandin A1(1-) [extracellular space] → Bicarbonate [extracellular space] + S-glutathionyl-2-4-dinitrobenzene [extracellular space] + prostaglandin A1(1-) [cytosol]
   Genes: SLCO1B1
   Evidence: PMID 11076396, 14579113 Closed in the default model.

1235. Resistance-Nodulation-Cell Division (RND) TCDB:2.A.60.1.5
   Bicarbonate [cytosol] + S-glutathionyl-2-4-dinitrobenzene [cytosol] + prostaglandin-b1 [extracellular space] → Bicarbonate [extracellular space] + S-glutathionyl-2-4-dinitrobenzene [extracellular space] + prostaglandin-b1 [cytosol]
   Genes: SLCO1B1
   Evidence: PMID 11076396, 14579113 Closed in the default model.

1236. Resistance-Nodulation-Cell Division (RND) TCDB:2.A.60.1.5
   Bicarbonate [cytosol] + S-glutathionyl-2-4-dinitrobenzene [cytosol] + prostaglandin-b2 [extracellular space] → Bicarbonate [extracellular space] + S-glutathionyl-2-4-dinitrobenzene [extracellular space] + prostaglandin-b2 [cytosol]
   Genes: SLCO1B1
   Evidence: PMID 11076396, 14579113 Closed in the default model.

1237. Resistance-Nodulation-Cell Division (RND) TCDB:2.A.60.1.5
   Bicarbonate [cytosol] + S-glutathionyl-2-4-dinitrobenzene [cytosol] + prostaglandin C1(1-) [extracellular space] → Bicarbonate [extracellular space] + S-glutathionyl-2-4-dinitrobenzene [extracellular space] + prostaglandin C1(1-) [cytosol]
   Genes: SLCO1B1
   Evidence: PMID 11076396, 14579113 Closed in the default model.

1238. Resistance-Nodulation-Cell Division (RND) TCDB:2.A.60.1.5
   Bicarbonate [cytosol] + S-glutathionyl-2-4-dinitrobenzene [cytosol] + prostaglandin-c2 [extracellular space] → Bicarbonate [extracellular space] + S-glutathionyl-2-4-dinitrobenzene [extracellular space] + prostaglandin-c2 [cytosol]
   Genes: SLCO1B1
   Evidence: PMID 11076396, 14579113 Closed in the default model.

1239. Resistance-Nodulation-Cell Division (RND) TCDB:2.A.60.1.5
   Bicarbonate [cytosol] + S-glutathionyl-2-4-dinitrobenzene [cytosol] + prostaglandin-d1 [extracellular space] → Bicarbonate [extracellular space] + S-glutathionyl-2-4-dinitrobenzene [extracellular space] + prostaglandin-d1 [cytosol]
   Genes: SLCO1B1
   Evidence: PMID 11076396, 14579113 Closed in the default model.

1240. Resistance-Nodulation-Cell Division (RND) TCDB:2.A.60.1.5
   Bicarbonate [cytosol] + prostaglandin D2(1-) [extracellular space] + S-glutathionyl-2-4-dinitrobenzene [cytosol] → Bicarbonate [extracellular space] + prostaglandin D2(1-) [cytosol] + S-glutathionyl-2-4-dinitrobenzene [extracellular space]
   Genes: SLCO1B1
   Evidence: PMID 11076396, 14579113 Closed in the default model.

1241. Resistance-Nodulation-Cell Division (RND) TCDB:2.A.60.1.5
   Bicarbonate [cytosol] + S-glutathionyl-2-4-dinitrobenzene [cytosol] + prostaglandin-d3 [extracellular space] → Bicarbonate [extracellular space] + S-glutathionyl-2-4-dinitrobenzene [extracellular space] + prostaglandin-d3 [cytosol]
   Genes: SLCO1B1
   Evidence: PMID 11076396, 14579113 Closed in the default model.

1242. Resistance-Nodulation-Cell Division (RND) TCDB:2.A.60.1.5
   Bicarbonate [cytosol] + S-glutathionyl-2-4-dinitrobenzene [cytosol] + prostaglandin-f1alpha [extracellular space] → Bicarbonate [extracellular space] + S-glutathionyl-2-4-dinitrobenzene [extracellular space] + prostaglandin-f1alpha [cytosol]
   Genes: SLCO1B1
   Evidence: PMID 11076396, 14579113 Closed in the default model.

1243. Resistance-Nodulation-Cell Division (RND) TCDB:2.A.60.1.5
   Bicarbonate [cytosol] + prostaglandin F2alpha(1-) [extracellular space] + S-glutathionyl-2-4-dinitrobenzene [cytosol] → Bicarbonate [extracellular space] + prostaglandin F2alpha(1-) [cytosol] + S-glutathionyl-2-4-dinitrobenzene [extracellular space]
   Genes: SLCO1B1
   Evidence: PMID 11076396, 14579113 Closed in the default model.

1244. Resistance-Nodulation-Cell Division (RND) TCDB:2.A.60.1.5
   Bicarbonate [cytosol] + S-glutathionyl-2-4-dinitrobenzene [cytosol] + prostaglandin-f2beta [extracellular space] → Bicarbonate [extracellular space] + S-glutathionyl-2-4-dinitrobenzene [extracellular space] + prostaglandin-f2beta [cytosol]
   Genes: SLCO1B1
   Evidence: PMID 11076396, 14579113 Closed in the default model.

1245. Resistance-Nodulation-Cell Division (RND) TCDB:2.A.60.1.5
   Bicarbonate [cytosol] + S-glutathionyl-2-4-dinitrobenzene [cytosol] + prostaglandin-g2 [extracellular space] → Bicarbonate [extracellular space] + S-glutathionyl-2-4-dinitrobenzene [extracellular space] + prostaglandin-g2 [cytosol]
   Genes: SLCO1B1
   Evidence: PMID 11076396, 14579113 Closed in the default model.

1246. Resistance-Nodulation-Cell Division (RND) TCDB:2.A.60.1.5
   Bicarbonate [cytosol] + prostaglandin H2(1-) [extracellular space] + S-glutathionyl-2-4-dinitrobenzene [cytosol] → Bicarbonate [extracellular space] + prostaglandin H2(1-) [cytosol] + S-glutathionyl-2-4-dinitrobenzene [extracellular space]
   Genes: SLCO1B1
   Evidence: PMID 11076396, 14579113 Closed in the default model.

1247. Resistance-Nodulation-Cell Division (RND) TCDB:2.A.60.1.5
   Bicarbonate [cytosol] + prostaglandin I2(1-) [extracellular space] + S-glutathionyl-2-4-dinitrobenzene [cytosol] → Bicarbonate [extracellular space] + prostaglandin I2(1-) [cytosol] + S-glutathionyl-2-4-dinitrobenzene [extracellular space]
   Genes: SLCO1B1
   Evidence: PMID 11076396, 14579113 Closed in the default model.

1248. digalsgalside hs transport
   Digalactosylceramidesulfate [cytosol] ⇌ Digalactosylceramidesulfate [extracellular space]
   Evidence: PMID 8206147
   Note: unknown mechanism for transport - intracellular transport occurs, most details are unknown - see for example Varki glycobiology text or numerous reviews (PMID: 8206147) - extracellular transport is also made available since metabolites can get to outer plasma membrane NJ

1249. deoxyinosine transport via diffusion
   Deoxyinosine [extracellular space] ⇌ Deoxyinosine [cytosol]
   Genes: SLC29A2
   Evidence: PMID 10899995

1250. D-lactate transport via proton symport
   proton [extracellular space] + (R)-lactate [extracellular space] ⇌ proton [cytosol] + (R)-lactate [cytosol]
   Genes: (SLC16A7) or (SLC16A8) or (SLC16A1) or (SLC16A3)
   Evidence: PMID 10493836, 10510291, 11101640, 12739169, 7835905, 8476015, 9425115, 9508842, 9649795, 9786900, 9824713

1251. xenobiotic transport
   demethylated antipyrine [extracellular space] ⇌ demethylated antipyrine [cytosol]
   Note: unknown mechanism, related cyp P450 metabolism reactions NJ

1252. 2,6 dimethylheptanoyl carnitine transport
   2,6 dimethylheptanoyl carnitine [cytosol] ⇌ 2,6 dimethylheptanoyl carnitine [extracellular space]
   Evidence: PMID 9299016, 9819701
   Note: unknown mechanism for transport -see PMID 9299016, identifies 2,6-dimethylheptanoyl carnitine in the urine! NJ

1253. Dopamine 3-0-sulfate transport (diffusion)
   dopamine 3-O-sulfate [cytosol] → dopamine 3-O-sulfate [extracellular space]
   Note: SAB excretion of dopamine sulfate

1254. deoxyribose transport via diffusion
   2-deoxy-D-ribose [extracellular space] ⇌ 2-deoxy-D-ribose [cytosol]
   Evidence: PMID 9693094

1255. deoxyuridine transport via diffusion
   Deoxyuridine [extracellular space] ⇌ Deoxyuridine [cytosol]
   Genes: SLC29A2
   Evidence: PMID 10899995

1256. xenobiotic transport
   aflatoxin B1 exo-8,9-epoxide [extracellular space] ⇌ aflatoxin B1 exo-8,9-epoxide [cytosol]
   Note: unknown mechanism, related cyp P450 metabolism reactions NJ

1257. xenobiotic transport
   hydroxylated ebastine [extracellular space] ⇌ hydroxylated ebastine [cytosol]
   Note: unknown mechanism, related cyp P450 metabolism reactions NJ

1258. xenobiotic transport
   Ebastine c [extracellular space] ⇌ Ebastine c [cytosol]
   Note: unknown mechanism, related cyp P450 metabolism reactions NJ

1259. fatty acid transport via diffusion
   eicosatetranoic acid [extracellular space] ⇌ eicosatetranoic acid [cytosol]
   Evidence: PMID 11788354, 12864740

1260. estradiol transport
   Estradiol c [extracellular space] ⇌ Estradiol c [cytosol]

1261. glucuronidated compound transport
   Water [cytosol] + ATP [cytosol] + 16-Glucuronide-estriol [cytosol] → ADP [cytosol] + proton [cytosol] + hydrogenphosphate [cytosol] + 16-Glucuronide-estriol [extracellular space]
   Genes: ABCC1
   Note: for MDR transport mechanism NJ

1262. ABC transporter
   Water [cytosol] + ATP [cytosol] + estrone 3-glucosiduronic acid [cytosol] → ADP [cytosol] + proton [cytosol] + hydrogenphosphate [cytosol] + estrone 3-glucosiduronic acid [extracellular space]
   Genes: (ABCC3) or (ABCC3) or (ABCC3)
   Evidence: PMID 11850532, 9738950, 9813153
   Note: for bile acid secretion into bile NJ

1263. ethanol reversible transport
   ethanol [extracellular space] ⇌ ethanol [cytosol]

1264. iron (II) transport
   Fe2+ [extracellular space] → Fe2+ [cytosol]
   Evidence: PMID 12440707

1265. D-fructose transport in via uniport
   D-Fructose [extracellular space] ⇌ D-Fructose [cytosol]
   Genes: (SLC2A8) or (SLC2A2) or (SLC2A7) or (SLC2A5) or (SLC2A11)
   Evidence: PMID 10821868, 10860996, 11583593, 11780753, 11882499, 12135767, 12750891, 15033637, 1634504, 1695905, 1701966, 2182619, 3399500, 8419132, 9770484

1266. D-fructose transport via sodium cotransport
   Sodium [extracellular space] + D-Fructose [extracellular space] ⇌ Sodium [cytosol] + D-Fructose [cytosol]
   Genes: SLC5A10 or SLC5A9

1267. blood group intracellular transport
   III3Fuc-nLc6Cer [extracellular space] ⇌ III3Fuc-nLc6Cer [cytosol]
   Note: unknown mechanism, however these blood groups need to make it to the extracellular surface of cells NJ

1268. blood group intracellular transport
   Lea glycolipid [extracellular space] ⇌ Lea glycolipid [cytosol]
   Note: unknown mechanism, however these blood groups need to make it to the extracellular surface of cells NJ

1269. blood group intracellular transport
   (Gal)2 (GalNAc)1 (Glc)1 (GlcNAc)1 (LFuc)2 (Cer)1 [extracellular space] ⇌ (Gal)2 (GalNAc)1 (Glc)1 (GlcNAc)1 (LFuc)2 (Cer)1 [cytosol]
   Note: unknown mechanism, however these blood groups need to make it to the extracellular surface of cells NJ

1270. blood group intracellular transport
   IV3-a-NeuAc,III3-a-Fuc-nLc4Cer [extracellular space] ⇌ IV3-a-NeuAc,III3-a-Fuc-nLc4Cer [cytosol]
   Note: unknown mechanism, however these blood groups need to make it to the extracellular surface of cells NJ

1271. blood group intracellular transport
   IV3-a-Neu5Ac,III4-a-Fuc-Lc4Cer [extracellular space] ⇌ IV3-a-Neu5Ac,III4-a-Fuc-Lc4Cer [cytosol]
   Note: unknown mechanism, however these blood groups need to make it to the extracellular surface of cells NJ

1272. blood group intracellular transport
   Ley glycolipid [extracellular space] ⇌ Ley glycolipid [cytosol]
   Note: unknown mechanism, however these blood groups need to make it to the extracellular surface of cells NJ

1273. blood group intracellular transport
   V3Fuc,III3Fuc-nLc6Cer [extracellular space] ⇌ V3Fuc,III3Fuc-nLc6Cer [cytosol]
   Note: unknown mechanism, however these blood groups need to make it to the extracellular surface of cells NJ

1274. blood group intracellular transport
   (Gal)4 (Glc)1 (GlcNAc)3 (LFuc)3 (Cer)1 [extracellular space] ⇌ (Gal)4 (Glc)1 (GlcNAc)3 (LFuc)3 (Cer)1 [cytosol]
   Note: unknown mechanism, however these blood groups need to make it to the extracellular surface of cells NJ

1275. blood group intracellular transport
   (Gal)3 (Glc)1 (GlcNAc)2 (LFuc)3 (Cer)1 [extracellular space] ⇌ (Gal)3 (Glc)1 (GlcNAc)2 (LFuc)3 (Cer)1 [cytosol]
   Note: unknown mechanism, however these blood groups need to make it to the extracellular surface of cells NJ

1276. blood group intracellular transport
   Leb glycolipid [extracellular space] ⇌ Leb glycolipid [cytosol]
   Note: unknown mechanism, however these blood groups need to make it to the extracellular surface of cells NJ

1277. blood group intracellular transport
   Lacto-N-fucopentaosyl III ceramide [extracellular space] ⇌ Lacto-N-fucopentaosyl III ceramide [cytosol]
   Note: unknown mechanism, however these blood groups need to make it to the extracellular surface of cells NJ

1278. blood group intracellular transport
   (Gal)3 (Glc)1 (GlcNAc)1 (LFuc)2 (Cer)1 [extracellular space] ⇌ (Gal)3 (Glc)1 (GlcNAc)1 (LFuc)2 (Cer)1 [cytosol]
   Note: unknown mechanism, however these blood groups need to make it to the extracellular surface of cells NJ

1279. fucgalgbside hs transport
   fucosyl galactosylgloboside [cytosol] ⇌ fucosyl galactosylgloboside [extracellular space]
   Evidence: PMID 8206147
   Note: unknown mechanism for transport - intracellular transport occurs, most details are unknown - see for example Varki glycobiology text or numerous reviews (PMID: 8206147) - extracellular transport is also made available since metabolites can get to outer plasma membrane NJ

1280. galacglcgalgbside hs transport
   Gal-GlcNAc-Gal globoside [cytosol] ⇌ Gal-GlcNAc-Gal globoside [extracellular space]
   Evidence: PMID 8206147
   Note: unknown mechanism for transport - intracellular transport occurs, most details are unknown - see for example Varki glycobiology text or numerous reviews (PMID: 8206147) - extracellular transport is also made available since metabolites can get to outer plasma membrane NJ

1281. blood group intracellular transport
   (Gal)3 (Glc)1 (GlcNAc)1 (LFuc)1 (Cer)1 [extracellular space] ⇌ (Gal)3 (Glc)1 (GlcNAc)1 (LFuc)1 (Cer)1 [cytosol]
   Note: unknown mechanism, however these blood groups need to make it to the extracellular surface of cells NJ

1282. blood group intracellular transport
   (Gal)4 (Glc)1 (GlcNAc)2 (LFuc)1 (Cer)1 [extracellular space] ⇌ (Gal)4 (Glc)1 (GlcNAc)2 (LFuc)1 (Cer)1 [cytosol]
   Note: unknown mechanism, however these blood groups need to make it to the extracellular surface of cells NJ

1283. blood group intracellular transport
   (Gal)6 (Glc)1 (GlcNAc)3 (LFuc)2 (Cer)1 [extracellular space] ⇌ (Gal)6 (Glc)1 (GlcNAc)3 (LFuc)2 (Cer)1 [cytosol]
   Note: unknown mechanism, however these blood groups need to make it to the extracellular surface of cells NJ

1284. galgalgalthcrm hs transport
   Gal-Gal-Gal-Gal-Gal-Glc-Cer [cytosol] ⇌ Gal-Gal-Gal-Gal-Gal-Glc-Cer [extracellular space]
   Evidence: PMID 8206147
   Note: unknown mechanism for transport - intracellular transport occurs, most details are unknown - see for example Varki glycobiology text or numerous reviews (PMID: 8206147) - extracellular transport is also made available since metabolites can get to outer plasma membrane NJ

1285. galactose transport (uniport)
   D-Galactose [extracellular space] ⇌ D-Galactose [cytosol]
   Genes: (SLC2A8) or (SLC2A1) or (SLC2A3) or (SLC2A2) or (SLC2A10)
   Evidence: PMID 10421229, 10821868, 10860996, 11247674, 11592815, 11882499, 12135767, 12750891, 1701966, 2182619, 3103217, 3170580, 3399500, 3839598, 7926364, 8504756, 9230074, 9770484

1286. D-galactose transport  via proton symport
   2 proton [extracellular space] + D-Galactose [extracellular space] ⇌ 2 proton [cytosol] + D-Galactose [cytosol]
   Genes: SLC5A1
   Evidence: PMID 11024018, 11034615, 12748858, 2490366, 8063771

1287. galactose transport via sodium symport
   Sodium [extracellular space] + D-Galactose [extracellular space] ⇌ Sodium [cytosol] + D-Galactose [cytosol]
   Genes: SLC5A2 or SLC5A9 or SLC5A10

1288. glucosamine transport (uniport)
   D-Glucosamine [extracellular space] ⇌ D-Glucosamine [cytosol]
   Genes: (SLC2A1) or (SLC2A4) or (SLC2A2)
   Evidence: PMID 11882499, 12135767, 12750891, 1701966, 2182619, 2656669, 3103217, 3399500, 3839598, 7926364, 9770484

1289. globoside transport
   globoside [cytosol] ⇌ globoside [extracellular space]
   Note: unknown mechanism for transport - not known if it is energy dependent or not, recycling and IC transport is important to get it to other areas of the cell (e.g. plasma membrane) - The goal of this transporter is to get globoside to the EC plasma membrane NJ

Subsystem: Transport, extracellular